Pathway: Biosynthesis of cofactors - Natrinema sp. J7-2
KEGG pathway nat01240
Organism: Natrinema sp. J7-2 (Prokaryotes > Archaea > Methanobacteriota > Natrinema)
Derived from the reference map by orthology, which does not show that the pathway is active here.
Only part of this genome's gene assignments is listed here.
Class: Pathway map

[Coenzyme A biosynthesis, archaea, 2-oxoisovalerate => 4-phosphopantoate => CoA (module M00914, complete in this genome)]
(1) 3-Methyl-2-oxobutanoic acid => 2-Dehydropantoate. 5,10-Methylenetetrahydrofolate + 3-Methyl-2-oxobutanoic acid + H2O <=> Tetrahydrofolate + 2-Dehydropantoate (R01226, EC 2.1.2.11). Catalysed by 3-methyl-2-oxobutanoate hydroxymethyltransferase: NJ7G_1077.
(2) 2-Dehydropantoate => (R)-Pantoate. (R)-Pantoate + NADP+ <=> 2-Dehydropantoate + NADPH + H+ (R02472, EC 1.1.1.169). Catalysed by 2-dehydropantoate 2-reductase: NJ7G_0388.
(3) (R)-Pantoate => (R)-4-Phosphopantoate. ATP + (R)-Pantoate <=> ADP + (R)-4-Phosphopantoate (R09378, EC 2.7.1.169). Catalysed by pantoate kinase: NJ7G_1984.
(4) (R)-4-Phosphopantoate => D-4'-Phosphopantothenate. ATP + (R)-4-Phosphopantoate + beta-Alanine <=> AMP + Diphosphate + D-4'-Phosphopantothenate (R09379, EC 6.3.2.36). Catalysed by 4-phosphopantoate---beta-alanine ligase: NJ7G_1983.
(5) D-4'-Phosphopantothenate => (R)-4'-Phosphopantothenoyl-L-cysteine. CTP + D-4'-Phosphopantothenate + L-Cysteine <=> CMP + Diphosphate + (R)-4'-Phosphopantothenoyl-L-cysteine (R04231, EC 6.3.2.5). Catalysed by phosphopantothenoylcysteine decarboxylase / phosphopantothenate---cysteine ligase: NJ7G_3824.
(6) (R)-4'-Phosphopantothenoyl-L-cysteine => Pantetheine 4'-phosphate. (R)-4'-Phosphopantothenoyl-L-cysteine <=> Pantetheine 4'-phosphate + CO2 (R03269, EC 4.1.1.36). Catalysed by phosphopantothenoylcysteine decarboxylase / phosphopantothenate---cysteine ligase: NJ7G_3824.
(7) Pantetheine 4'-phosphate => Dephospho-CoA. ATP + Pantetheine 4'-phosphate <=> Diphosphate + Dephospho-CoA (R03035, EC 2.7.7.3). Catalysed by pantetheine-phosphate adenylyltransferase: NJ7G_1468, NJ7G_2422.
(8) Dephospho-CoA => CoA. GTP + Dephospho-CoA <=> GDP + CoA (R12608, EC 2.7.1.237). Catalysed by GTP-dependent dephospho-CoA kinase: NJ7G_2519.

[F420 biosynthesis, archaea (module M00378, complete in this genome)]
(1) 5-Amino-6-(1-D-ribitylamino)uracil => 5-Amino-5-(4-hydroxybenzyl)-6-(D-ribitylimino)-5,6-dihydrouracil. 5-Amino-6-(1-D-ribitylamino)uracil + L-Tyrosine + S-Adenosyl-L-methionine <=> 5-Amino-5-(4-hydroxybenzyl)-6-(D-ribitylimino)-5,6-dihydrouracil + Iminoglycine + L-Methionine + 5'-Deoxyadenosine (R12161, EC 2.5.1.147). Catalysed by 5-amino-6-(D-ribitylamino)uracil---L-tyrosine 4-hydroxyphenyl transferase: NJ7G_3947.
(2) 5-Amino-5-(4-hydroxybenzyl)-6-(D-ribitylimino)-5,6-dihydrouracil => 7,8-Didemethyl-8-hydroxy-5-deazariboflavin. 5-Amino-5-(4-hydroxybenzyl)-6-(D-ribitylimino)-5,6-dihydrouracil + S-Adenosyl-L-methionine <=> 7,8-Didemethyl-8-hydroxy-5-deazariboflavin + Ammonia + L-Methionine + 5'-Deoxyadenosine (R12162, EC 4.3.1.32). Catalysed by 7,8-didemethyl-8-hydroxy-5-deazariboflavin synthase: NJ7G_3940.
(3) New starting compound: (2S)-2-Phospholactate => (2S)-Lactyl-2-diphospho-5'-guanosine. (2S)-2-Phospholactate + GTP <=> (2S)-Lactyl-2-diphospho-5'-guanosine + Diphosphate (R09397, EC 2.7.7.68). Catalysed by 2-phospho-L-lactate/phosphoenolpyruvate guanylyltransferase: NJ7G_3939.
(4) (2S)-Lactyl-2-diphospho-5'-guanosine + 7,8-Didemethyl-8-hydroxy-5-deazariboflavin => Coenzyme F420-0. 7,8-Didemethyl-8-hydroxy-5-deazariboflavin + (2S)-Lactyl-2-diphospho-5'-guanosine <=> Coenzyme F420-0 + GMP (R09398, EC 2.7.8.28). Catalysed by LPPG:FO 2-phospho-L-lactate transferase: NJ7G_0764.
(5) Coenzyme F420-0 => Coenzyme F420-1. Coenzyme F420-0 + GTP + L-Glutamate <=> Coenzyme F420-1 + GDP + Orthophosphate (R09399, EC 6.3.2.31). Catalysed by coenzyme F420-0:L-glutamate ligase / coenzyme F420-1:gamma-L-glutamate ligase: NJ7G_2904.
(6) Coenzyme F420-1 => Coenzyme F420. Coenzyme F420-1 + GTP + L-Glutamate <=> Coenzyme F420 + GDP + Orthophosphate (R09400, EC 6.3.2.34). Catalysed by coenzyme F420-0:L-glutamate ligase / coenzyme F420-1:gamma-L-glutamate ligase: NJ7G_2904.

[Pyrimidine ribonucleotide biosynthesis, UMP => UDP/UTP,CDP/CTP (module M00052, complete in this genome)]
(1) UMP <=> UDP. ATP + UMP <=> ADP + UDP (R00158, EC 2.7.4.22). Catalysed by uridylate kinase: NJ7G_2642.
(2) UDP <=> UTP. ATP + UDP <=> ADP + UTP (R00156, EC 2.7.4.6). Catalysed by nucleoside-diphosphate kinase: NJ7G_1157.
(3) UTP => CTP. ATP + UTP + Ammonia <=> ADP + Orthophosphate + CTP (R00571, EC 6.3.4.2). Catalysed by CTP synthase: NJ7G_2726. Alternatively: ATP + UTP + L-Glutamine + H2O <=> ADP + Orthophosphate + CTP + L-Glutamate (R00573, EC 6.3.4.2). Catalysed by CTP synthase: NJ7G_2726.
(4) CTP <=> CDP. ATP + CDP <=> ADP + CTP (R00570, EC 2.7.4.6). Catalysed by nucleoside-diphosphate kinase: NJ7G_1157.

[Molybdenum cofactor biosynthesis, GTP => molybdenum cofactor (module M00880, complete in this genome)]
(1) GTP => (8S)-3',8-Cyclo-7,8-dihydroguanosine 5'-triphosphate. GTP + S-Adenosyl-L-methionine + Reduced acceptor <=> (8S)-3',8-Cyclo-7,8-dihydroguanosine 5'-triphosphate + 5'-Deoxyadenosine + L-Methionine + Acceptor (R09394, EC 4.1.99.22). Catalysed by GTP 3',8-cyclase: NJ7G_1089.
(2) (8S)-3',8-Cyclo-7,8-dihydroguanosine 5'-triphosphate => Precursor Z. (8S)-3',8-Cyclo-7,8-dihydroguanosine 5'-triphosphate + H2O <=> Precursor Z + Diphosphate (R11372, EC 4.6.1.17). Catalysed by cyclic pyranopterin monophosphate synthase: NJ7G_1507.
(3) Precursor Z => Molybdopterin. Precursor Z + 2 Thiocarboxy-[sulfur-carrier protein] <=> Molybdopterin + 2 Sulfur-carrier protein (R09395, EC 2.8.1.12). Catalysed by molybdopterin synthase catalytic subunit: NJ7G_2640.
(4) Molybdopterin => Adenylated molybdopterin. ATP + Molybdopterin <=> Diphosphate + Adenylated molybdopterin (R09726, EC 2.7.7.75). Catalysed by molybdopterin adenylyltransferase: NJ7G_0708, NJ7G_2722.
(5) Adenylated molybdopterin => Molybdoenzyme molybdenum cofactor. Adenylated molybdopterin + Molybdate <=> Molybdoenzyme molybdenum cofactor + AMP + H2O (R09735, EC 2.10.1.1). Catalysed by molybdopterin molybdotransferase: NJ7G_2619, NJ7G_2621.

[Biotin biosynthesis, BioU pathway, pimeloyl-ACP/CoA => biotin (module M00950, complete in this genome)]
(1) Pimeloyl-[acyl-carrier protein] => 8-Amino-7-oxononanoate. Pimeloyl-[acyl-carrier protein] + L-Alanine <=> 8-Amino-7-oxononanoate + Acyl-carrier protein + CO2 (R10124, EC 2.3.1.47). Catalysed by 8-amino-7-oxononanoate synthase: NJ7G_0816.
(2) New starting compound: Pimeloyl-CoA => 8-Amino-7-oxononanoate. Pimeloyl-CoA + L-Alanine <=> 8-Amino-7-oxononanoate + CoA + CO2 (R03210, EC 2.3.1.47). Catalysed by 8-amino-7-oxononanoate synthase: NJ7G_0816.
(3) 8-Amino-7-oxononanoate => 8-Amino-7-(carboxyamino)nonanoate. 8-Amino-7-oxononanoate + Protein lysine + CO2 <=> 8-Amino-7-(carboxyamino)nonanoate + [Protein]-(S)-2-amino-6-oxohexanoate (R12935, EC 2.6.1.121). Catalysed by 8-amino-7-oxononanoate carboxylating dehydrogenase: NJ7G_0817.
(4) 8-Amino-7-(carboxyamino)nonanoate => Dethiobiotin. 8-Amino-7-(carboxyamino)nonanoate + ATP <=> Dethiobiotin + ADP + Orthophosphate (R12934, EC 6.3.3.3). Catalysed by dethiobiotin synthetase: NJ7G_0815.
(5) Dethiobiotin => Biotin. Dethiobiotin + Sulfur donor + 2 S-Adenosyl-L-methionine + 2 e- + 2 H+ <=> Biotin + 2 L-Methionine + 2 5'-Deoxyadenosine (R01078, EC 2.8.1.6). Catalysed by biotin synthase: NJ7G_0818.

[Thiamine biosynthesis, archaea, AIR (+ NAD+) => TMP/TPP (module M00896, complete in this genome)]
(1) Glycine + NAD+ => ADP-5-ethyl-4-methylthiazole-2-carboxylate. NAD+ + Glycine + Hydrogen sulfide <=> Nicotinamide + ADP-5-ethyl-4-methylthiazole-2-carboxylate + 3 H2O (R12026, EC 2.4.2.59). Catalysed by sulfide-dependent adenosine diphosphate thiazole synthase: NJ7G_3680.
(2) ADP-5-ethyl-4-methylthiazole-2-carboxylate => 2-(2-Carboxy-4-methylthiazol-5-yl)ethyl phosphate. Reaction R10711.
(3) New starting compound: Aminoimidazole ribotide => 4-Amino-2-methyl-5-(phosphooxymethyl)pyrimidine. Aminoimidazole ribotide + S-Adenosyl-L-methionine <=> 4-Amino-2-methyl-5-(phosphooxymethyl)pyrimidine + 5'-Deoxyadenosine + L-Methionine + Formate + CO (R03472, EC 4.1.99.17). Catalysed by phosphomethylpyrimidine synthase: NJ7G_3772.
(4) 4-Amino-2-methyl-5-(phosphooxymethyl)pyrimidine => 4-Amino-5-hydroxymethyl-2-methylpyrimidine diphosphate. ATP + 4-Amino-2-methyl-5-(phosphooxymethyl)pyrimidine <=> ADP + 4-Amino-5-hydroxymethyl-2-methylpyrimidine diphosphate (R04509, EC 2.7.4.7). Catalysed by hydroxymethylpyrimidine kinase / phosphomethylpyrimidine kinase / thiamine-phosphate diphosphorylase: NJ7G_2232.
(5) 4-Amino-5-hydroxymethyl-2-methylpyrimidine diphosphate + 2-(2-Carboxy-4-methylthiazol-5-yl)ethyl phosphate => Thiamin monophosphate. 4-Amino-5-hydroxymethyl-2-methylpyrimidine diphosphate + 2-(2-Carboxy-4-methylthiazol-5-yl)ethyl phosphate <=> Thiamin monophosphate + Diphosphate + CO2 (R10712, EC 2.5.1.3). Catalysed by thiamine-phosphate pyrophosphorylase: NJ7G_0299; hydroxymethylpyrimidine kinase / phosphomethylpyrimidine kinase / thiamine-phosphate diphosphorylase: NJ7G_2232.
(6) Thiamin monophosphate => Thiamin diphosphate. ATP + Thiamin monophosphate <=> ADP + Thiamin diphosphate (R00617, EC 2.7.4.16). Catalysed by thiamine-monophosphate kinase: NJ7G_2637.

[Adenine ribonucleotide biosynthesis, IMP => ADP,ATP (module M00049, complete in this genome)]
(1) IMP => N6-(1,2-Dicarboxyethyl)-AMP. GTP + IMP + L-Aspartate <=> GDP + Orthophosphate + N6-(1,2-Dicarboxyethyl)-AMP (R01135, EC 6.3.4.4). Catalysed by adenylosuccinate synthase: NJ7G_3123.
(2) N6-(1,2-Dicarboxyethyl)-AMP => AMP. N6-(1,2-Dicarboxyethyl)-AMP <=> Fumarate + AMP (R01083, EC 4.3.2.2). Catalysed by adenylosuccinate lyase: NJ7G_4042.
(3) AMP => ADP. ATP + AMP <=> 2 ADP (R00127, EC 2.7.4.3). Catalysed by adenylate kinase: NJ7G_2034; adenylate kinase: NJ7G_0771.
(4) ADP => ATP. ATP + NDP <=> ADP + Nucleoside triphosphate (R00331, EC 2.7.4.6). Catalysed by nucleoside-diphosphate kinase: NJ7G_1157.

[Heme biosynthesis, archaea, siroheme => heme (module M00847, complete in this genome)]
(1) Siroheme => 12,18-Didecarboxysiroheme. Siroheme <=> 12,18-Didecarboxysiroheme + 2 CO2 (R12000, EC 4.1.1.111). Catalysed by siroheme decarboxylase: NJ7G_0120, NJ7G_2497.
(2) 12,18-Didecarboxysiroheme => Fe-coproporphyrin III. Reaction R12001.
(3) Fe-coproporphyrin III => Heme. Fe-coproporphyrin III + 2 S-Adenosyl-L-methionine <=> Heme + 2 CO2 + 2 5'-Deoxyadenosine + 2 L-Methionine (R12002, EC 1.3.98.6). Catalysed by AdoMet-dependent heme synthase: NJ7G_3377. Alternatively: Fe-coproporphyrin III + 2 Hydrogen peroxide <=> Heme + 2 CO2 + 4 H2O (R11522, EC 1.3.98.5). Catalysed by hydrogen peroxide-dependent heme synthase: NJ7G_2646.

[Cobalamin biosynthesis, anaerobic, uroporphyrinogen III => sirohydrochlorin => cobyrinate a,c-diamide (module M00924, partly present)]
(1) Uroporphyrinogen III => Precorrin 2. 2 S-Adenosyl-L-methionine + Uroporphyrinogen III <=> 2 S-Adenosyl-L-homocysteine + Precorrin 2 (R03194, EC 2.1.1.107). Catalysed by uroporphyrin-III C-methyltransferase: NJ7G_0371.
(2) Precorrin 2 => Sirohydrochlorin. Precorrin 2 + NAD+ <=> Sirohydrochlorin + NADH + H+ (R03947, EC 1.3.1.76). Catalysed by precorrin-2 dehydrogenase: NJ7G_2498.
(3) Sirohydrochlorin => Cobalt-sirohydrochlorin. Sirohydrochlorin + Cobalt ion <=> Cobalt-sirohydrochlorin + 2 H+ (R05807, EC 4.99.1.3). Catalysed by sirohydrochlorin cobaltochelatase: NJ7G_3119, NJ7G_3561.
(4) Cobalt-sirohydrochlorin => Cobalt-factor III. Cobalt-sirohydrochlorin + S-Adenosyl-L-methionine <=> Cobalt-factor III + S-Adenosyl-L-homocysteine (R05808, EC 2.1.1.151). Catalysed by precorrin-2/cobalt-factor-2 C20-methyltransferase: NJ7G_3568.
(5) Cobalt-factor III => Cobalt-precorrin 4. S-Adenosyl-L-methionine + Cobalt-factor III + Reduced acceptor <=> S-Adenosyl-L-homocysteine + Cobalt-precorrin 4 + Acceptor (R11580, EC 2.1.1.272). Catalysed by precorrin-3B C17-methyltransferase / cobalt-factor III methyltransferase: NJ7G_3564, NJ7G_3565.
(6) Cobalt-precorrin 4 => Cobalt-precorrin 5A. Cobalt-precorrin 4 + S-Adenosyl-L-methionine <=> Cobalt-precorrin 5A + S-Adenosyl-L-homocysteine (R05810, EC 2.1.1.271). Catalysed by precorrin-4/cobalt-precorrin-4 C11-methyltransferase: NJ7G_3567.
(7) Cobalt-precorrin 5A => Cobalt-precorrin 5B. Cobalt-precorrin 5A + H2O <=> Cobalt-precorrin 5B + Acetaldehyde (R07772, EC 3.7.1.12). Catalysed by cobalt-precorrin 5A hydrolase: NJ7G_3566.
(8) Cobalt-precorrin 5B => Cobalt-precorrin 6. Reaction R07773.
(9) Cobalt-precorrin 6 => Cobalt-dihydro-precorrin 6. Reaction R05812.
(10) Cobalt-dihydro-precorrin 6 => Cobalt-precorrin 7. Cobalt-dihydro-precorrin 6 + S-Adenosyl-L-methionine <=> Cobalt-precorrin 7 + S-Adenosyl-L-homocysteine + CO2 (R07774, EC 2.1.1.196). Catalysed by cobalt-precorrin-6B (C15)-methyltransferase: NJ7G_3569.
(11) Cobalt-precorrin 7 => Cobalt-precorrin 8. Cobalt-precorrin 7 + S-Adenosyl-L-methionine <=> Cobalt-precorrin 8 + S-Adenosyl-L-homocysteine (R07775, EC 2.1.1.289). Catalysed by cobalt-precorrin-7 (C5)-methyltransferase: NJ7G_3579.
(12) Cobalt-precorrin 8 <=> Cobyrinate (R05814, EC 5.4.99.60). Catalysed by precorrin-8X/cobalt-precorrin-8 methylmutase: NJ7G_3580.
(13) Cobyrinate => Cob(II)yrinate a,c diamide. Cobyrinate + 2 L-Glutamine + 2 ATP + 2 H2O <=> Cob(II)yrinate a,c diamide + 2 L-Glutamate + 2 ADP + 2 Orthophosphate (R05815, EC 6.3.5.11). Catalysed by cobyrinic acid a,c-diamide synthase: NJ7G_3573.

[Siroheme biosynthesis, glutamyl-tRNA => siroheme (module M00846, partly present)]
(1) L-Glutamyl-tRNA(Glu) => (S)-4-Amino-5-oxopentanoate. L-Glutamyl-tRNA(Glu) + NADPH + H+ <=> (S)-4-Amino-5-oxopentanoate + tRNA(Glu) + NADP+ (R04109, EC 1.2.1.70). Catalysed by glutamyl-tRNA reductase: NJ7G_2499, NJ7G_3460.
(2) (S)-4-Amino-5-oxopentanoate => 5-Aminolevulinate. 5-Aminolevulinate <=> (S)-4-Amino-5-oxopentanoate (R02272, EC 5.4.3.8). Catalysed by glutamate-1-semialdehyde 2,1-aminomutase: NJ7G_0367.
(3) 5-Aminolevulinate => Porphobilinogen. 2 5-Aminolevulinate <=> Porphobilinogen + 2 H2O (R00036, EC 4.2.1.24). Catalysed by porphobilinogen synthase: NJ7G_0364.
(4) Porphobilinogen => Hydroxymethylbilane. 4 Porphobilinogen + H2O <=> Hydroxymethylbilane + 4 Ammonia (R00084, EC 2.5.1.61). Catalysed by hydroxymethylbilane synthase: NJ7G_0370.
(5) Hydroxymethylbilane => Uroporphyrinogen III. Hydroxymethylbilane <=> Uroporphyrinogen III + H2O (R03165, EC 4.2.1.75). Catalysed by uroporphyrinogen-III synthase: NJ7G_0372.
(6) Uroporphyrinogen III => Precorrin 2. Reaction R03194 (NJ7G_0371), as in step 1 of module M00924.
(7) Precorrin 2 => Sirohydrochlorin. Reaction R03947 (NJ7G_2498), as in step 2 of module M00924.
(8) Sirohydrochlorin => Siroheme. Reaction R02864.

[Cobalamin biosynthesis, aerobic, uroporphyrinogen III => precorrin 2 => cobyrinate a,c-diamide (module M00925, partly present)]
(1) Uroporphyrinogen III => Precorrin 2. Reaction R03194 (NJ7G_0371), as in step 1 of module M00924.
(2) Precorrin 2 => Precorrin 3A. S-Adenosyl-L-methionine + Precorrin 2 <=> S-Adenosyl-L-homocysteine + Precorrin 3A + H+ (R03948, EC 2.1.1.130). Catalysed by precorrin-2/cobalt-factor-2 C20-methyltransferase: NJ7G_3568.
(3) Precorrin 3A => Precorrin 3B. Reaction R05217.
(4) Precorrin 3B => Precorrin 4. S-Adenosyl-L-methionine + Precorrin 3B <=> S-Adenosyl-L-homocysteine + Precorrin 4 (R05180, EC 2.1.1.131). Catalysed by precorrin-3B C17-methyltransferase / cobalt-factor III methyltransferase: NJ7G_3564, NJ7G_3565.
(5) Precorrin 4 => Precorrin 5. S-Adenosyl-L-methionine + Precorrin 4 <=> S-Adenosyl-L-homocysteine + Precorrin 5 (R05181, EC 2.1.1.133). Catalysed by precorrin-4/cobalt-precorrin-4 C11-methyltransferase: NJ7G_3567.
(6) Precorrin 5 => Precorrin 6X. Reaction R05219.
(7) Precorrin 6X => Precorrin 6Y. Reaction R05150.
(8) Precorrin 6Y => Precorrin 8X. Reaction R05149.
(9) Precorrin 8X <=> Hydrogenobyrinate (R05177, EC 5.4.99.61). Catalysed by precorrin-8X/cobalt-precorrin-8 methylmutase: NJ7G_3580.
(10) Hydrogenobyrinate => Hydrogenobyrinate a,c diamide. Hydrogenobyrinate + 2 L-Glutamine + 2 ATP + 2 H2O <=> Hydrogenobyrinate a,c diamide + 2 Orthophosphate + 2 L-Glutamate + 2 ADP (R05224, EC 6.3.5.9). Catalysed by cobyrinic acid a,c-diamide synthase: NJ7G_3573.
(11) Hydrogenobyrinate a,c diamide => Cob(II)yrinate a,c diamide. Hydrogenobyrinate a,c diamide + Cobalt ion + ATP + H2O <=> Cob(II)yrinate a,c diamide + Orthophosphate + ADP + H+ (R05227, EC 6.6.1.2). Catalysed by cobaltochelatase CobN: NJ7G_3581.

[De novo pyrimidine biosynthesis, glutamine (+ PRPP) => UMP (module M00051, partly present)]
(1) L-Glutamine => Carbamoyl phosphate. 2 ATP + L-Glutamine + HCO3- + H2O <=> 2 ADP + Orthophosphate + L-Glutamate + Carbamoyl phosphate (R00575, EC 6.3.5.5). Catalysed by carbamoyl-phosphate synthase large subunit: NJ7G_2460; carbamoyl-phosphate synthase small subunit: NJ7G_2673.
(2) Carbamoyl phosphate => N-Carbamoyl-L-aspartate. Carbamoyl phosphate + L-Aspartate <=> Orthophosphate + N-Carbamoyl-L-aspartate (R01397, EC 2.1.3.2). Catalysed by aspartate carbamoyltransferase catalytic subunit: NJ7G_3447; aspartate carbamoyltransferase regulatory subunit: NJ7G_3448.
(3) N-Carbamoyl-L-aspartate => (S)-Dihydroorotate. Reaction R01993.
(4) (S)-Dihydroorotate => Orotate. (S)-Dihydroorotate + Quinone <=> Orotate + Hydroquinone (R01868, EC 1.3.5.2). Catalysed by dihydroorotate dehydrogenase: NJ7G_1358.
(5) Orotate + 5-Phospho-alpha-D-ribose 1-diphosphate => Orotidine 5'-phosphate. Orotidine 5'-phosphate + Diphosphate <=> Orotate + 5-Phospho-alpha-D-ribose 1-diphosphate (R01870, EC 2.4.2.10). Catalysed by orotate phosphoribosyltransferase: NJ7G_2171.
(6) Orotidine 5'-phosphate => UMP. Orotidine 5'-phosphate <=> UMP + CO2 (R00965, EC 4.1.1.23). Catalysed by orotidine-5'-phosphate decarboxylase: NJ7G_2091.

[Menaquinone biosynthesis, chorismate (+ polyprenyl-PP) => menaquinol (module M00116, partly present)]
(1) Chorismate <=> Isochorismate (R01717, EC 5.4.4.2). Catalysed by menaquinone-specific isochorismate synthase: NJ7G_3032.
(2) Isochorismate => 2-Succinyl-5-enolpyruvyl-6-hydroxy-3-cyclohexene-1-carboxylate. Isochorismate + 2-Oxoglutarate <=> 2-Succinyl-5-enolpyruvyl-6-hydroxy-3-cyclohexene-1-carboxylate + CO2 (R08165, EC 2.2.1.9). Catalysed by 2-succinyl-5-enolpyruvyl-6-hydroxy-3-cyclohexene-1-carboxylate synthase: NJ7G_3033.
(3) 2-Succinyl-5-enolpyruvyl-6-hydroxy-3-cyclohexene-1-carboxylate => (1R,6R)-6-Hydroxy-2-succinylcyclohexa-2,4-diene-1-carboxylate. Reaction R08166.
(4) (1R,6R)-6-Hydroxy-2-succinylcyclohexa-2,4-diene-1-carboxylate => 2-Succinylbenzoate. Reaction R04031.
(5) 2-Succinylbenzoate => 2-Succinylbenzoyl-CoA. ATP + 2-Succinylbenzoate + CoA <=> AMP + Diphosphate + 2-Succinylbenzoyl-CoA (R04030, EC 6.2.1.26). Catalysed by o-succinylbenzoate---CoA ligase: NJ7G_3103.
(6) 2-Succinylbenzoyl-CoA => 1,4-Dihydroxy-2-naphthoyl-CoA. 2-Succinylbenzoyl-CoA <=> 1,4-Dihydroxy-2-naphthoyl-CoA + H2O (R07263, EC 4.1.3.36). Catalysed by naphthoate synthase: NJ7G_3107.
(7) 1,4-Dihydroxy-2-naphthoyl-CoA => 1,4-Dihydroxy-2-naphthoate. Reaction R07262.
(8) 1,4-Dihydroxy-2-naphthoate + all-trans-Polyprenyl diphosphate => Demethylmenaquinol. all-trans-Polyprenyl diphosphate + 1,4-Dihydroxy-2-naphthoate <=> Demethylmenaquinol + Diphosphate + CO2 (R10757, EC 2.5.1.74). Catalysed by 1,4-dihydroxy-2-naphthoate polyprenyltransferase: NJ7G_1219, NJ7G_3105.
(9) Demethylmenaquinol => Menaquinol. Reaction R09736.

[Cobalamin biosynthesis, cobyrinate a,c-diamide => cobalamin (module M00122, partly present)]
(1) Cob(II)yrinate a,c diamide => Adenosyl cobyrinate a,c diamide. 2 ATP + 2 Cob(II)yrinate a,c diamide + [Reduced NADPH---hemoprotein reductase] <=> 2 Triphosphate + 2 Adenosyl cobyrinate a,c diamide + [Oxidized NADPH---hemoprotein reductase] (R12184, EC 2.5.1.17). Catalysed by cob(I)alamin adenosyltransferase: NJ7G_1143; cob(I)alamin adenosyltransferase: NJ7G_1448.
(2) Adenosyl cobyrinate a,c diamide => Adenosyl cobyrinate hexaamide. Adenosyl cobyrinate a,c diamide + 4 L-Glutamine + 4 ATP + 4 H2O <=> Adenosyl cobyrinate hexaamide + 4 L-Glutamate + 4 Orthophosphate + 4 ADP (R05225, EC 6.3.5.10). Catalysed by adenosylcobyric acid synthase: NJ7G_1445.
(3) Adenosyl cobyrinate hexaamide => Adenosyl cobinamide. ATP + Adenosyl cobyrinate hexaamide + (R)-1-Aminopropan-2-ol <=> ADP + Orthophosphate + Adenosyl cobinamide (R07302, EC 6.3.1.10). Catalysed by adenosylcobinamide-phosphate synthase: NJ7G_1625.
(4) Adenosyl cobinamide => Adenosyl cobinamide phosphate. Reaction R05221 or R06558.
* Alternative to steps 3-4: Adenosyl cobyrinate hexaamide => Adenosyl cobinamide phosphate. Adenosyl cobyrinate hexaamide + D-1-Aminopropan-2-ol O-phosphate + ATP <=> Adenosyl cobinamide phosphate + ADP + Orthophosphate (R06529, EC 6.3.1.10). Catalysed by adenosylcobinamide-phosphate synthase: NJ7G_1625.
(5) Adenosyl cobinamide phosphate => Adenosine-GDP-cobinamide. Reaction R05222.
(6) New starting compound: Dimethylbenzimidazole => N1-(5-Phospho-alpha-D-ribosyl)-5,6-dimethylbenzimidazole. Reaction R04148.
(7) N1-(5-Phospho-alpha-D-ribosyl)-5,6-dimethylbenzimidazole => alpha-Ribazole. Reaction R04594.
(8) Adenosine-GDP-cobinamide + alpha-Ribazole => Cobamide coenzyme. Cobamide coenzyme + GMP <=> Adenosine-GDP-cobinamide + alpha-Ribazole (R05223, EC 2.7.8.26). Catalysed by adenosylcobinamide-GDP ribazoletransferase: NJ7G_1624.

[Riboflavin biosynthesis, fungi, GTP => riboflavin/FMN/FAD (module M00911, partly present)]
(1) GTP => 2,5-Diamino-6-(5-phospho-D-ribosylamino)pyrimidin-4(3H)-one. Reaction R00425.
(2) 2,5-Diamino-6-(5-phospho-D-ribosylamino)pyrimidin-4(3H)-one => 2,5-Diamino-6-(5-phospho-D-ribitylamino)pyrimidin-4(3H)-one. 2,5-Diamino-6-(5-phospho-D-ribosylamino)pyrimidin-4(3H)-one + NADH + H+ <=> 2,5-Diamino-6-(5-phospho-D-ribitylamino)pyrimidin-4(3H)-one + NAD+ (R09375, EC 1.1.1.302). Catalysed by 2,5-diamino-6-(ribosylamino)-4(3H)-pyrimidinone 5'-phosphate reductase: NJ7G_1457. Alternatively: 2,5-Diamino-6-(5-phospho-D-ribosylamino)pyrimidin-4(3H)-one + NADPH + H+ <=> 2,5-Diamino-6-(5-phospho-D-ribitylamino)pyrimidin-4(3H)-one + NADP+ (R09376, EC 1.1.1.302). Catalysed by 2,5-diamino-6-(ribosylamino)-4(3H)-pyrimidinone 5'-phosphate reductase: NJ7G_1457.
(3) 2,5-Diamino-6-(5-phospho-D-ribitylamino)pyrimidin-4(3H)-one => 5-Amino-6-(5'-phospho-D-ribitylamino)uracil. Reaction R09377.
(4) 5-Amino-6-(5'-phospho-D-ribitylamino)uracil => 5-Amino-6-(1-D-ribitylamino)uracil. Reaction R07280.
(5) New starting compound: D-Ribulose 5-phosphate => L-3,4-Dihydroxybutan-2-one 4-phosphate. D-Ribulose 5-phosphate <=> L-3,4-Dihydroxybutan-2-one 4-phosphate + Formate (R07281, EC 4.1.99.12). Catalysed by 3,4-dihydroxy 2-butanone 4-phosphate synthase: NJ7G_1687.
(6) 5-Amino-6-(1-D-ribitylamino)uracil + L-3,4-Dihydroxybutan-2-one 4-phosphate => 6,7-Dimethyl-8-(D-ribityl)lumazine. 5-Amino-6-(1-D-ribitylamino)uracil + L-3,4-Dihydroxybutan-2-one 4-phosphate <=> 6,7-Dimethyl-8-(D-ribityl)lumazine + 2 H2O + Orthophosphate (R04457, EC 2.5.1.78). Catalysed by 6,7-dimethyl-8-ribityllumazine synthase: NJ7G_3743.
(7) 6,7-Dimethyl-8-(D-ribityl)lumazine => Riboflavin. 2 6,7-Dimethyl-8-(D-ribityl)lumazine <=> Riboflavin + 5-Amino-6-(1-D-ribitylamino)uracil (R00066, EC 2.5.1.9). Catalysed by riboflavin synthase: NJ7G_2749.
(8) Riboflavin => FMN. Reaction R00549.
(9) FMN => FAD. Reaction R00161.

[NAD biosynthesis, aspartate => quinolinate => NAD (module M00115, partly present)]
(1) L-Aspartate => Iminoaspartate. L-Aspartate + Oxygen <=> Iminoaspartate + Hydrogen peroxide (R00481, EC 1.4.3.16). Catalysed by L-aspartate oxidase: NJ7G_0685.
(2) Iminoaspartate => Quinolinate. Quinolinate + 2 H2O + Orthophosphate <=> Iminoaspartate + Glycerone phosphate (R04292, EC 2.5.1.72). Catalysed by quinolinate synthase: NJ7G_0684.
(3) Quinolinate => Nicotinate D-ribonucleotide. Nicotinate D-ribonucleotide + Diphosphate + CO2 <=> Quinolinate + 5-Phospho-alpha-D-ribose 1-diphosphate (R03348, EC 2.4.2.19). Catalysed by nicotinate-nucleotide pyrophosphorylase (carboxylating): NJ7G_0686.
(4) Nicotinate D-ribonucleotide => Deamino-NAD+. Reaction R03005.
(5) Deamino-NAD+ => NAD+. ATP + Deamino-NAD+ + Ammonia <=> AMP + Diphosphate + NAD+ (R00189, EC 6.3.1.5). Catalysed by NAD+ synthase: NJ7G_0679, NJ7G_2820.

[Pantothenate biosynthesis, valine/L-aspartate => pantothenate (module M00119, partly present)]
(1) L-Valine <=> 3-Methyl-2-oxobutanoic acid. L-Valine + 2-Oxoglutarate <=> 3-Methyl-2-oxobutanoic acid + L-Glutamate (R01214, EC 2.6.1.42). Catalysed by branched-chain amino acid aminotransferase: NJ7G_1686, NJ7G_4092.
(2) 3-Methyl-2-oxobutanoic acid => 2-Dehydropantoate. Reaction R01226 (NJ7G_1077), as in step 1 of module M00914.
(3) 2-Dehydropantoate => (R)-Pantoate. Reaction R02472 (NJ7G_0388), as in step 2 of module M00914.
(4) New starting compound: L-Aspartate => beta-Alanine. L-Aspartate <=> beta-Alanine + CO2 (R00489, EC 4.1.1.11). Catalysed by tyrosine decarboxylase / aspartate 1-decarboxylase: NJ7G_4186.
(5) (R)-Pantoate + beta-Alanine => Pantothenate. Reaction R02473.

[C1-unit interconversion, prokaryotes (module M00140, partly present)]
(1) Tetrahydrofolate => 5,10-Methylenetetrahydrofolate. 5,10-Methylenetetrahydrofolate + Glycine + H2O <=> Tetrahydrofolate + L-Serine (R00945, EC 2.1.2.1). Catalysed by glycine hydroxymethyltransferase: NJ7G_3408.
(2) 5,10-Methylenetetrahydrofolate <=> 5,10-Methenyltetrahydrofolate. 5,10-Methylenetetrahydrofolate + NADP+ <=> 5,10-Methenyltetrahydrofolate + NADPH (R01220, EC 1.5.1.5). Catalysed by methylenetetrahydrofolate dehydrogenase (NADP+) / methenyltetrahydrofolate cyclohydrolase: NJ7G_3410.
(3) 5,10-Methenyltetrahydrofolate <=> 10-Formyltetrahydrofolate. 5,10-Methenyltetrahydrofolate + H2O <=> 10-Formyltetrahydrofolate + H+ (R01655, EC 3.5.4.9). Catalysed by methylenetetrahydrofolate dehydrogenase (NADP+) / methenyltetrahydrofolate cyclohydrolase: NJ7G_3410.
(4) 10-Formyltetrahydrofolate => Tetrahydrofolate. Reaction R00943.

[Lipoic acid biosynthesis, plants and bacteria, octanoyl-ACP => dihydrolipoyl-E2/H (module M00881, partly present)]
(1) Octanoyl-[acp] => [Lipoyl-carrier protein E2]-N6-octanoyl-L-lysine. Reaction R12427.
(2) [Lipoyl-carrier protein E2]-N6-octanoyl-L-lysine => Enzyme N6-(dihydrolipoyl)lysine. [Lipoyl-carrier protein E2]-N6-octanoyl-L-lysine + [Fe-S] cluster scaffold protein carrying a [4Fe-4S]2+ cluster + 2 S-Adenosyl-L-methionine + 2 Reduced [2Fe-2S] ferredoxin + 8 H+ <=> Enzyme N6-(dihydrolipoyl)lysine + [Fe-S] cluster scaffold protein + 2 Hydrogen sulfide + 4 Fe2+ + 2 L-Methionine + 2 5'-Deoxyadenosine + 2 Oxidized [2Fe-2S] ferredoxin (R12423, EC 2.8.1.8). Catalysed by lipoyl synthase: NJ7G_0037.
(3) From the substrate of step 1: Octanoyl-[acp] => [Glycine cleavage system H]-N6-octanoyl-L-lysine. Reaction R12428.
(4) [Glycine cleavage system H]-N6-octanoyl-L-lysine => Dihydrolipoylprotein. [Glycine cleavage system H]-N6-octanoyl-L-lysine + [Fe-S] cluster scaffold protein carrying a [4Fe-4S]2+ cluster + 2 S-Adenosyl-L-methionine + 2 Reduced [2Fe-2S] ferredoxin + 8 H+ <=> Dihydrolipoylprotein + [Fe-S] cluster scaffold protein + 2 Hydrogen sulfide + 4 Fe2+ + 2 L-Methionine + 2 5'-Deoxyadenosine + 2 Oxidized [2Fe-2S] ferredoxin (R12424, EC 2.8.1.8). Catalysed by lipoyl synthase: NJ7G_0037.

[Further reactions]
* L-Glutamate => L-Glutamyl-tRNA(Glu). tRNA(Glu) + L-Glutamate + ATP <=> L-Glutamyl-tRNA(Glu) + Diphosphate + AMP (R05578, EC 6.1.1.17). Catalysed by glutamyl-tRNA synthetase: NJ7G_1114.
* 3-Ketoglutaryl-[acp] methyl ester => 3-Hydroxyglutaryl-[acp] methyl ester. 3-Ketoglutaryl-[acp] methyl ester + NADPH + H+ <=> 3-Hydroxyglutaryl-[acp] methyl ester + NADP+ (R10116, EC 1.1.1.100). Catalysed by 3-oxoacyl-[acyl-carrier protein] reductase: NJ7G_0905, NJ7G_1491, NJ7G_1613, NJ7G_2417, NJ7G_3571, NJ7G_4371.
* 3-Ketopimeloyl-[acp] methyl ester => 3-Hydroxypimeloyl-[acp] methyl ester. 3-Ketopimeloyl-[acp] methyl ester + NADPH + H+ <=> 3-Hydroxypimeloyl-[acp] methyl ester + NADP+ (R10120, EC 1.1.1.100). Catalysed by 3-oxoacyl-[acyl-carrier protein] reductase: NJ7G_0905, NJ7G_1491, NJ7G_1613, NJ7G_2417, NJ7G_3571, NJ7G_4371.
* Adenylyl-[sulfur-carrier protein] => Thiocarboxy-[sulfur-carrier protein]. [Enzyme]-S-sulfanylcysteine + Adenylyl-[sulfur-carrier protein] + Reduced acceptor <=> AMP + Thiocarboxy-[sulfur-carrier protein] + [Enzyme]-cysteine + Acceptor (R07461, EC 2.8.1.4). Catalysed by tRNA uracil 4-sulfurtransferase: NJ7G_3438.
* 6-(Hydroxymethyl)-7,8-dihydropterin => Dihydropteroate. 6-(Hydroxymethyl)-7,8-dihydropterin + 4-Aminobenzoate <=> Dihydropteroate + H2O (R03066, EC 2.5.1.15). Catalysed by dihydropteroate synthase: NJ7G_2966.
* 6-Hydroxymethyl-7,8-dihydropterin diphosphate => Dihydropteroate. 6-Hydroxymethyl-7,8-dihydropterin diphosphate + 4-Aminobenzoate <=> Diphosphate + Dihydropteroate (R03067, EC 2.5.1.15). Catalysed by dihydropteroate synthase: NJ7G_2966.
* Dihydrofolate <=> Tetrahydrofolate. Tetrahydrofolate + NAD+ <=> Dihydrofolate + NADH + H+ (R00936, EC 1.5.1.3). Catalysed by dihydrofolate reductase: NJ7G_3429.
* Dihydrofolate <=> Tetrahydrofolate. Tetrahydrofolate + NADP+ <=> Dihydrofolate + NADPH + H+ (R00939, EC 1.5.1.3). Catalysed by dihydrofolate reductase: NJ7G_3429.
* UDP-glucose => UDP-glucuronate. UDP-glucose + H2O + 2 NAD+ <=> UDP-glucuronate + 2 NADH + 2 H+ (R00286, EC 1.1.1.22). Catalysed by UDPglucose 6-dehydrogenase: NJ7G_1732.
* 7,8-Diaminononanoate => Dethiobiotin. ATP + 7,8-Diaminononanoate + CO2 <=> ADP + Orthophosphate + Dethiobiotin (R03182, EC 6.3.3.3). Catalysed by dethiobiotin synthetase: NJ7G_0815.
* L-Tyrosine => Tyramine. L-Tyrosine <=> Tyramine + CO2 (R00736, EC 4.1.1.25). Catalysed by tyrosine decarboxylase / aspartate 1-decarboxylase: NJ7G_4186.
* 3-Aminopropanal => beta-Alanine. 3-Aminopropanal + NAD+ + H2O <=> beta-Alanine + NADH + H+ (R00904, EC 1.2.1.3). Catalysed by aldehyde dehydrogenase (NAD+): NJ7G_0204, NJ7G_1123, NJ7G_1141, NJ7G_1947.
* Dihydrolipoylprotein => Enzyme N6-(dihydrolipoyl)lysine. Dihydrolipoylprotein + Lipoyl-carrier protein E2 <=> Glycine cleavage system H + Enzyme N6-(dihydrolipoyl)lysine (R12432, EC 2.3.1.204). Catalysed by lipoyl-[GcvH]:protein N-lipoyltransferase: NJ7G_0689.
* D-Ribose 5-phosphate + D-Glyceraldehyde 3-phosphate + L-Glutamine => Pyridoxal phosphate. D-Ribose 5-phosphate + D-Glyceraldehyde 3-phosphate + L-Glutamine <=> Pyridoxal phosphate + L-Glutamate + 3 H2O + Orthophosphate (R10089, EC 4.3.3.6). Catalysed by pyridoxal 5'-phosphate synthase pdxS subunit: NJ7G_2476; pyridoxal 5'-phosphate synthase pdxT subunit: NJ7G_2873.
* 7,8-Dihydroneopterin 3'-triphosphate => 7,8-Dihydroneopterin. 7,8-Dihydroneopterin 3'-triphosphate + 3 H2O <=> 7,8-Dihydroneopterin + 3 Orthophosphate (R04620, EC 3.1.3.1). Catalysed by alkaline phosphatase D: NJ7G_4357.
* Heme => Heme O. Heme + H2O + trans,trans-Farnesyl diphosphate <=> Heme O + Diphosphate (R07411, EC 2.5.1.141). Catalysed by heme o synthase: NJ7G_3084, NJ7G_3663.
* Heme O => Heme A. Heme O + H2O + 2 Acceptor <=> Heme A + 2 Reduced acceptor (R07412, EC 1.17.99.9). Catalysed by heme a synthase: NJ7G_0954.
* 7,8-Dihydroneopterin 3'-triphosphate => 6-Pyruvoyltetrahydropterin. 7,8-Dihydroneopterin 3'-triphosphate <=> 6-Pyruvoyltetrahydropterin + Triphosphate (R04286, EC 4.2.3.12). Catalysed by 6-pyruvoyltetrahydropterin/6-carboxytetrahydropterin synthase: NJ7G_0630, NJ7G_3617.
* 4-Methyl-5-(2-phosphooxyethyl)thiazole + 4-Amino-5-hydroxymethyl-2-methylpyrimidine diphosphate => Thiamin monophosphate. 4-Amino-5-hydroxymethyl-2-methylpyrimidine diphosphate + 4-Methyl-5-(2-phosphooxyethyl)thiazole <=> Diphosphate + Thiamin monophosphate (R03223, EC 2.5.1.3). Catalysed by thiamine-phosphate pyrophosphorylase: NJ7G_0299; hydroxymethylpyrimidine kinase / phosphomethylpyrimidine kinase / thiamine-phosphate diphosphorylase: NJ7G_2232.
* NAD+ => NADP+. ATP + NAD+ <=> ADP + NADP+ (R00104, EC 2.7.1.23). Catalysed by NAD+ kinase: NJ7G_0669, NJ7G_3250.
* Dihydrofolate <=> Folate. Dihydrofolate + NAD+ <=> Folate + NADH + H+ (R02235, EC 1.5.1.3). Catalysed by dihydrofolate reductase: NJ7G_3429.
* Folate => Tetrahydrofolate. Tetrahydrofolate + 2 NAD+ <=> Folate + 2 NADH + 2 H+ (R00937, EC 1.5.1.3). Catalysed by dihydrofolate reductase: NJ7G_3429.
* Folate => Tetrahydrofolate. Tetrahydrofolate + 2 NADP+ <=> Folate + 2 NADPH + 2 H+ (R00940, EC 1.5.1.3). Catalysed by dihydrofolate reductase: NJ7G_3429.
* Dihydrofolate <=> Folate. Dihydrofolate + NADP+ <=> Folate + NADPH + H+ (R02236, EC 1.5.1.3). Catalysed by dihydrofolate reductase: NJ7G_3429.
* Thiamine => 5-(2-Hydroxyethyl)-4-methylthiazole + 4-Amino-5-hydroxymethyl-2-methylpyrimidine. Thiamine + H2O <=> 4-Amino-5-hydroxymethyl-2-methylpyrimidine + 5-(2-Hydroxyethyl)-4-methylthiazole + H+ (R02133, EC 3.5.99.2). Catalysed by thiaminase (transcriptional activator TenA): NJ7G_3269.
* 4-Amino-5-hydroxymethyl-2-methylpyrimidine => 4-Amino-2-methyl-5-(phosphooxymethyl)pyrimidine. ATP + 4-Amino-5-hydroxymethyl-2-methylpyrimidine <=> ADP + 4-Amino-2-methyl-5-(phosphooxymethyl)pyrimidine (R03471, EC 2.7.1.49). Catalysed by hydroxymethylpyrimidine kinase / phosphomethylpyrimidine kinase / thiamine-phosphate diphosphorylase: NJ7G_2232.
* 5-(2-Hydroxyethyl)-4-methylthiazole => 4-Methyl-5-(2-phosphooxyethyl)thiazole. ATP + 5-(2-Hydroxyethyl)-4-methylthiazole <=> ADP + 4-Methyl-5-(2-phosphooxyethyl)thiazole (R04448, EC 2.7.1.50). Catalysed by hydroxyethylthiazole kinase: NJ7G_0298.
* Enzyme N6-(dihydrolipoyl)lysine <=> Enzyme N6-(lipoyl)lysine. Enzyme N6-(dihydrolipoyl)lysine + NAD+ <=> Enzyme N6-(lipoyl)lysine + NADH + H+ (R07618, EC 1.8.1.4). Catalysed by dihydrolipoyl dehydrogenase: NJ7G_0008.
* L-Methionine => S-Adenosyl-L-methionine. Orthophosphate + Diphosphate + S-Adenosyl-L-methionine <=> ATP + L-Methionine + H2O (R00177, EC 2.5.1.6). Catalysed by S-adenosylmethionine synthetase: NJ7G_3442.
* Nicotinate => Nicotinate D-ribonucleotide. Nicotinate D-ribonucleotide + Diphosphate + ADP + Orthophosphate <=> Nicotinate + 5-Phospho-alpha-D-ribose 1-diphosphate + ATP + H2O + H+ (R01724, EC 6.3.4.21). Catalysed by nicotinate phosphoribosyltransferase: NJ7G_0698.
* Cob(I)alamin => Cobamide coenzyme. ATP + Cob(I)alamin <=> Triphosphate + Cobamide coenzyme (R01492, EC 2.5.1.17). Catalysed by cob(I)alamin adenosyltransferase: NJ7G_1143; cob(I)alamin adenosyltransferase: NJ7G_1448.
* Reduced FMN => Dimethylbenzimidazole. Reduced FMN + Oxygen <=> Dimethylbenzimidazole + D-Erythrose 4-phosphate + H2O (R09083, EC 1.13.11.79). Catalysed by 5,6-dimethylbenzimidazole synthase: NJ7G_1056.
* Octanoic acid => [Lipoyl-carrier protein E2]-N6-octanoyl-L-lysine. ATP + Octanoic acid + Lipoyl-carrier protein E2 <=> [Lipoyl-carrier protein E2]-N6-octanoyl-L-lysine + AMP + Diphosphate (R12429, EC 6.3.1.20). Catalysed by lipoate---protein ligase: NJ7G_2148.
* 7,8-Dihydrobiopterin => Tetrahydrobiopterin. Tetrahydrobiopterin + NADP+ <=> 7,8-Dihydrobiopterin + NADPH + H+ (R11765, EC 1.5.1.3). Catalysed by dihydrofolate reductase: NJ7G_3429.

[Modules complete in this genome]
* Adenine ribonucleotide biosynthesis, IMP => ADP,ATP (M00049)
* Pyrimidine ribonucleotide biosynthesis, UMP => UDP/UTP,CDP/CTP (M00052)
* F420 biosynthesis, archaea (M00378)
* Heme biosynthesis, archaea, siroheme => heme (M00847)
* Molybdenum cofactor biosynthesis, GTP => molybdenum cofactor (M00880)
* Coenzyme A biosynthesis, archaea, 2-oxoisovalerate => 4-phosphopantoate => CoA (M00914)
* Pyridoxal phosphate biosynthesis, R5P + glyceraldehyde-3P + glutamine => pyridoxal-P (M00916)
* Biotin biosynthesis, BioU pathway, pimeloyl-ACP/CoA => biotin (M00950)
* Thiamine biosynthesis, archaea, AIR (+ NAD+) => TMP/TPP (M00896)
